AGORA2 Salmonella enterica subsp enterica serovar Enteritidis str P125109: Nitrogen metabolism
Organism: Salmonella enterica subsp enterica serovar Enteritidis str P125109
3 reactions and 2 genes.

1. nitric oxide dioxygenase (NODOx), EC 1.14.12.17
   NADH + 2 Nitric oxide + 2 O2 -> H+ + NAD+ + 2 Nitrate  (cytosol)
   Genes: 550537.3.2699_88.peg

2. nitric oxide dioxygenase (NODOy), EC 1.14.12.17
   NADPH + 2 Nitric oxide + 2 O2 -> H+ + NADP+ + 2 Nitrate  (cytosol)
   Genes: 550537.3.2699_88.peg

3. Ureidoglycolate hydrolase (UGLYCH), EC 3.5.3.19
   H2O + 2 H+ + (-)-Ureidoglycolate -> CO2 + glyoxylate + 2 Ammonium  (cytosol)
   Genes: SEN_RS02535

Genes: 550537.3.2699_88.peg, SEN_RS02535